Streptomycin biosynthesis in Lactiplantibacillus plantarum
Subsystem of Lactobacillus plantarum strain Nizo2757 (Tjmoutinho/Lactobacillus), a genome-scale metabolic model of Lactiplantibacillus plantarum. It holds 7 reactions and 8 genes.
The model file names no subsystems; reactions are grouped by the subsystem or pathway that their identifiers have in BiGG, VMH, KEGG or MetaCyc, so a group may be only a fragment of its pathway.

reaction | equation | compartment | EC | gene rule | PMID
dTTP:alpha-D-glucose-1-phosphate thymidylyltransferase | Glucose-1-phosphate + TTP ⇌ PPi + dTDPglucose | cytosol | 2.7.7.24 | 1590_._211_._peg_._3102 | -
dTDPglucose 4,6-hydro-lyase | dTDPglucose → H2O + dTDP-4-oxo-6-deoxy-D-glucose | cytosol | 4.2.1.46 | 1590_._211_._peg_._3096 | -
dTDP-4-dehydro-6-deoxy-D-glucose 3,5-epimerase | dTDP-4-oxo-6-deoxy-D-glucose ⇌ dTDP-4-oxo-L-rhamnose | cytosol | 5.1.3.13 | 1590_._211_._peg_._3097 | -
dTDP-6-deoxy-L-mannose:NADP+ 4-oxidoreductase | NADP + dTDP-rhamnose ⇌ NADPH + H+ + dTDP-4-oxo-L-rhamnose | cytosol | 1.1.1.133 | 1590_._211_._peg_._3095 or 1590_._211_._peg_._3095 | -
1D-myo-Inositol 3-phosphate phosphohydrolase | H2O + Inositol 3-phosphate → Phosphate + L-Inositol | cytosol | 3.1.3.25 | 1590_._211_._peg_._1157 | -
ATP:streptomycin 6-phosphotransferase | ATP + Streptomycin ⇌ ADP + Streptomycin 6-phosphate | cytosol | 2.7.1.72 | 1590_._211_._peg_._1506 or 1590_._211_._peg_._620 | -
ATP:D-glucose 6-phosphotransferase | ATP + D-Glucose ⇌ ADP + H+ + D-glucose-6-phosphate | cytosol | 2.7.1.1, 2.7.1.2 | 1590_._211_._peg_._694 | -

Genes: 1590_._211_._peg_._3097, 1590_._211_._peg_._3096, 1590_._211_._peg_._3102, 1590_._211_._peg_._1157, 1590_._211_._peg_._1506, 1590_._211_._peg_._620, 1590_._211_._peg_._694, 1590_._211_._peg_._3095